filtered-Reactions.tbl (DriesClose/Validation-PaRMMoSaHN): tunicamycin biosynthesis
Organism: an organism or community that the file does not name
15 reactions and 2 genes.

- H2O + AMP => Phosphate + Adenosine in the cytosol. Adenosine 5'-monophosphate phosphohydrolase (EC 3.1.3.5), encoded by EABAIN_06090 or EABAIN_07830.
- H2O + CMP => Phosphate + Cytidine in the cytosol. Cytidine-5'-monophosphate phosphohydrolase (EC 3.1.3.5), encoded by EABAIN_06090 or EABAIN_07830.
- H2O + UMP => Phosphate + Uridine in the cytosol. Uridine 5'-monophosphate phosphohydrolase (EC 3.1.3.5), encoded by EABAIN_06090 or EABAIN_07830.
- H2O + IMP => Phosphate + Inosine in the cytosol. Inosine 5'-monophosphate phosphohydrolase (EC 3.1.3.5), encoded by EABAIN_06090 or EABAIN_07830.
- H2O + GMP => Phosphate + Guanosine in the cytosol. Guanosine 5'-monophosphate phosphohydrolase (EC 3.1.3.5), encoded by EABAIN_06090 or EABAIN_07830.
- H2O + dTMP => Phosphate + Thymidine in the cytosol. Thymidylate 5'-phosphohydrolase (EC 3.1.3.5), encoded by EABAIN_06090 or EABAIN_07830.
- H2O + dCMP => Phosphate + Deoxycytidine in the cytosol. 2'-Deoxycytidine 5'-monophosphate phosphohydrolase (EC 3.1.3.5), encoded by EABAIN_06090 or EABAIN_07830.
- H2O + dGMP => Phosphate + Deoxyguanosine in the cytosol. 2'-Deoxyguanosine 5'-monophosphate phosphohydrolase (EC 3.1.3.5), encoded by EABAIN_06090 or EABAIN_07830.
- H2O + dAMP => Phosphate + Deoxyadenosine in the cytosol. 2'-Deoxyadenosine 5'-monophosphate phosphohydrolase (EC 3.1.3.5), encoded by EABAIN_06090 or EABAIN_07830.
- H2O + dUMP => Phosphate + Deoxyuridine in the cytosol. 2'-Deoxyuridine 5'-monophosphate phosphohydrolase (EC 3.1.3.5), encoded by EABAIN_06090 or EABAIN_07830.
- H2O + Nicotinamide ribonucleotide => Phosphate + N-Ribosylnicotinamide in the cytosol. Nicotinamide ribonucleotide phosphohydrolase (EC 3.1.3.5), encoded by EABAIN_06090 or EABAIN_07830.
- H2O + XMP => Phosphate + Xanthosine in the cytosol. Xanthosine 5'-phosphate phosphohydrolase (EC 3.1.3.5), encoded by EABAIN_06090 or EABAIN_07830.
- H2O + Nicotinate ribonucleotide => Phosphate + Nicotinate D-ribonucleoside in the cytosol. Nicotinate D-ribonucleotide phosphohydrolase (EC 3.1.3.5), encoded by EABAIN_06090 or EABAIN_07830.
- H2O + 5'-Ribonucleotide => Phosphate + H+ + Ribonucleoside in the cytosol. 5'-ribonucleotide phosphohydrolase (EC 3.1.3.5), encoded by EABAIN_06090 or EABAIN_07830.
- H2O + dIMP => Phosphate + Deoxyinosine in the cytosol. 5'-nucleotidase (dIMP) (EC 3.1.3.5), encoded by EABAIN_06090 or EABAIN_07830.